One subsystem of AGORA2 Acinetobacter pittii ANC 4052, a genome-scale metabolic model of Acinetobacter pittii ANC 4052, version 2.01: 162 reactions and 43 genes (part 2 of 2).

87. 3-oxoacyl-[acyl-carrier-protein] synthase (n-C18:0), EC 2.3.1.41
   H+ + Malonyl-[acyl-carrier protein] + Palmitoyl-ACP (n-C16:0ACP) => 3-Oxooctadecanoyl-[acyl-carrier protein] + acyl carrier protein + CO2  (cytosol)
   Genes: unknown gene and g.31207.CDS.2888

88. 3-oxoacyl-[acyl-carrier-protein] reductase (n-C18:0), EC 1.1.1.100
   3-Oxooctadecanoyl-[acyl-carrier protein] + H+ + NADPH <=> (R)-3-Hydroxyoctadecanoyl-[acyl-carrier protein] + NADP+  (cytosol)
   Genes: g.31207.CDS.1848 or g.31207.CDS.2173 or g.31207.CDS.940 or g.31207.CDS.2613 or g.31207.CDS.2085 or g.31207.CDS.838 or g.31207.CDS.2145 or g.31207.CDS.671 or g.31207.CDS.968 or g.31207.CDS.265 or g.31207.CDS.2407 or g.31207.CDS.941 or g.31207.CDS.3333

89. 3-hydroxyacyl-[acyl-carrier-protein] dehydratase (n-C18:0), EC 4.2.1.59
   (R)-3-Hydroxyoctadecanoyl-[acyl-carrier protein] => H2O + trans-octadec-2-enoyl-[acyl-carrier protein]  (cytosol)

90. enoyl-[acyl-carrier-protein] reductase (NADH) (n-C18:0), EC 1.3.1.9
   H+ + NADH + trans-octadec-2-enoyl-[acyl-carrier protein] => NAD+ + Octadecanoyl-ACP (n-C18:0ACP)  (cytosol)
   Genes: g.31207.CDS.1283

91. enoyl-[acyl-carrier-protein] reductase (NADPH) (n-C18:0), EC 1.3.1.10
   H+ + NADPH + trans-octadec-2-enoyl-[acyl-carrier protein] => NADP+ + Octadecanoyl-ACP (n-C18:0ACP)  (cytosol)
   Genes: g.31207.CDS.266

92. enoyl-[acyl-carrier-protein] reductase (NADPH) (n-C16:0), EC 1.3.1.10
   H+ + NADPH + trans-Hexadec-2-enoyl-[acyl-carrier protein] => NADP+ + Palmitoyl-ACP (n-C16:0ACP)  (cytosol)
   Genes: g.31207.CDS.266

93. 4mtpent2eACP[c][e]:nad[c]P+ oxidoreductase (A-specific), EC 1.3.1.10
   4-methyl-trans-pent-2-enoyl-ACP + H+ + NADPH => 4-methyl-pentanoyl-ACP + NADP+  (cytosol)
   Genes: g.31207.CDS.266

94. 4-methyl-pentanoyl-ACPmalonyl-[acyl-carrier-protein] C-acyltransferase (decarboxylating), EC 2.3.1.41
   4-methyl-pentanoyl-ACP + H+ + Malonyl-[acyl-carrier protein] => 6-methyl-3-oxo-heptanoyl-ACP + acyl carrier protein + CO2  (cytosol)
   Genes: g.31207.CDS.2888 and unknown gene

95. 6-methyl-3-oxo-heptanoyl-ACPNADP+ oxidoreductase, EC 1.1.1.100
   6-methyl-3-oxo-heptanoyl-ACP + H+ + NADPH <=> 6-methyl-3-hydroxy-heptanoyl-ACP + NADP+  (cytosol)
   Genes: g.31207.CDS.2613 or g.31207.CDS.2085 or g.31207.CDS.838 or g.31207.CDS.2145 or g.31207.CDS.671 or g.31207.CDS.968 or g.31207.CDS.2407 or g.31207.CDS.265 or g.31207.CDS.941 or g.31207.CDS.3333 or g.31207.CDS.1848 or g.31207.CDS.940 or g.31207.CDS.2173

96. 4-methyl-trans-pent-2-enoyl-ACPNAD+ oxidoreductase (A-specific), EC 1.3.1.9
   4-methyl-trans-pent-2-enoyl-ACP + H+ + NADH => 4-methyl-pentanoyl-ACP + NAD+  (cytosol)
   Genes: g.31207.CDS.1283

97. 6mthept2eACP[c][e]:nad[c]P+ oxidoreductase (A-specific), EC 1.3.1.10
   6-methyl-trans-hept-2-enoyl-ACP + H+ + NADPH => 6-methyl-heptanoyl-ACP + NADP+  (cytosol)
   Genes: g.31207.CDS.266

98. 6-methyl-heptanoyl-ACPmalonyl-[acyl-carrier-protein] C-acyltransferase (decarboxylating), EC 2.3.1.41
   6-methyl-heptanoyl-ACP + H+ + Malonyl-[acyl-carrier protein] => 8-methyl-3-oxo-nonanoyl-ACP + acyl carrier protein + CO2  (cytosol)
   Genes: unknown gene and g.31207.CDS.2888

99. 8-methyl-3-oxo-nonanoyl-ACPNADP+ oxidoreductase, EC 1.1.1.100
   8-methyl-3-oxo-nonanoyl-ACP + H+ + NADPH <=> 8-methyl-3-hydroxy-nonanoyl-ACP + NADP+  (cytosol)
   Genes: g.31207.CDS.1848 or g.31207.CDS.940 or g.31207.CDS.2173 or g.31207.CDS.941 or g.31207.CDS.3333 or g.31207.CDS.2613 or g.31207.CDS.2085 or g.31207.CDS.838 or g.31207.CDS.2145 or g.31207.CDS.671 or g.31207.CDS.968 or g.31207.CDS.2407 or g.31207.CDS.265

100. 6-methyl-trans-hept-2-enoyl-ACPNAD+ oxidoreductase (A-specific), EC 1.3.1.9
   6-methyl-trans-hept-2-enoyl-ACP + H+ + NADH => 6-methyl-heptanoyl-ACP + NAD+  (cytosol)
   Genes: g.31207.CDS.1283

101. 8mtnon2eACP[c][e]:nad[c]P+ oxidoreductase (A-specific), EC 1.3.1.10
   8-methyl-trans-non-2-enoyl-ACP + H+ + NADPH => 8-methyl-nonanoyl-ACP + NADP+  (cytosol)
   Genes: g.31207.CDS.266

102. 8-methyl-nonanoyl-ACPmalonyl-[acyl-carrier-protein] C-acyltransferase (decarboxylating), EC 2.3.1.41
   8-methyl-nonanoyl-ACP + H+ + Malonyl-[acyl-carrier protein] => 10-methyl-3-oxo-undecanoyl-ACP + acyl carrier protein + CO2  (cytosol)
   Genes: g.31207.CDS.2888 and unknown gene

103. 10-methyl-3-oxo-undecanoyl-ACPNADP+ oxidoreductase, EC 1.1.1.100
   10-methyl-3-oxo-undecanoyl-ACP + H+ + NADPH <=> 10-methyl-3-hydroxy-undecanoyl-ACP + NADP+  (cytosol)
   Genes: g.31207.CDS.2173 or g.31207.CDS.940 or g.31207.CDS.1848 or g.31207.CDS.671 or g.31207.CDS.968 or g.31207.CDS.2407 or g.31207.CDS.265 or g.31207.CDS.2085 or g.31207.CDS.2613 or g.31207.CDS.838 or g.31207.CDS.2145 or g.31207.CDS.3333 or g.31207.CDS.941

104. 8-methyl-trans-non-2-enoyl-ACPNAD+ oxidoreductase (A-specific), EC 1.3.1.9
   8-methyl-trans-non-2-enoyl-ACP + H+ + NADH => 8-methyl-nonanoyl-ACP + NAD+  (cytosol)
   Genes: g.31207.CDS.1283

105. 3-hydroxyacyl-CoA dehydratase (3-hydroxyisobutyryl-CoA), EC 4.2.1.17
   2-Methylprop-2-enoyl-CoA + H2O => (S)-3-Hydroxyisobutyryl-CoA  (cytosol)
   Genes: g.31207.CDS.1595 or g.31207.CDS.1629 or g.31207.CDS.980 or g.31207.CDS.1136 or g.31207.CDS.2292 or g.31207.CDS.3503

106. 2-Methylprop-2-enoyl-CoA (2-Methylbut-2-enoyl-CoA), EC 4.2.1.17
   2-methylcrotonoyl-CoA(4-) + H2O <=> (2S,3S)-3-hydroxy-2-methylbutanoyl-CoA(4-)  (cytosol)
   Genes: (g.31207.CDS.1595 or g.31207.CDS.1629 or g.31207.CDS.980 or g.31207.CDS.1136 or g.31207.CDS.3503 or g.31207.CDS.2292) or g.31207.CDS.31

107. 3-hydroxyacyl-CoA dehydrogenase (2-Methylacetoacetyl-CoA), EC 1.1.1.35
   (2S,3S)-3-hydroxy-2-methylbutanoyl-CoA(4-) + NAD+ <=> 2-methylacetoacetyl-CoA(4-) + H+ + NADH  (cytosol)
   Genes: ((g.31207.CDS.2783 or g.31207.CDS.3253 or g.31207.CDS.31 or g.31207.CDS.2622 or g.31207.CDS.1595) and g.31207.CDS.31) or (g.31207.CDS.2783 or g.31207.CDS.31 or g.31207.CDS.3253 or g.31207.CDS.2622 or g.31207.CDS.1595)

108. fatty-acid--CoA ligase (tetradecanoate)
   ATP + CoA + tetradecanoate (n-C14:0) <=> AMP + Diphosphate + Tetradecanoyl-CoA (n-C14:0CoA)  (cytosol)
   Genes: g.31207.CDS.2761 or g.31207.CDS.2638 or g.31207.CDS.1339 or g.31207.CDS.1248 or g.31207.CDS.2564 or g.31207.CDS.1127 or g.31207.CDS.1322

109. C160 Fatty Acid Activation, EC 6.2.1.3
   ATP + CoA + Hexadecanoate (n-C16:0) => AMP + Palmitoyl-CoA (n-C16:0CoA) + Diphosphate  (cytosol)
   Genes: g.31207.CDS.2638 or g.31207.CDS.2761 or g.31207.CDS.1248 or g.31207.CDS.1339 or g.31207.CDS.1322 or g.31207.CDS.2564 or g.31207.CDS.1127

110. Fatty-Acid- Coenzyme A Ligase (Hexadecenoate)
   ATP + CoA + Hexadecenoate (n-C16:1) <=> AMP + Hexadecenoyl-CoA (n-C16:1CoA) + Diphosphate  (cytosol)
   Genes: g.31207.CDS.2761 or g.31207.CDS.2638 or g.31207.CDS.1339 or g.31207.CDS.1248 or g.31207.CDS.1322 or g.31207.CDS.2564 or g.31207.CDS.1127

111. C180 Fatty Acid Activation, EC 6.2.1.3
   ATP + CoA + octadecanoate (n-C18:0) => AMP + Diphosphate + Stearoyl-CoA (n-C18:0CoA)  (cytosol)
   Genes: g.31207.CDS.1248 or g.31207.CDS.1339 or g.31207.CDS.1127 or g.31207.CDS.2564 or g.31207.CDS.1322 or g.31207.CDS.2638 or g.31207.CDS.2761

112. C181 Fatty Acid Activation, EC 6.2.1.3
   ATP + CoA + octadecenoate (n-C18:1) => AMP + Octadecenoyl-CoA (n-C18:1CoA) + Diphosphate  (cytosol)
   Genes: g.31207.CDS.2564 or g.31207.CDS.1322 or g.31207.CDS.1127 or g.31207.CDS.1339 or g.31207.CDS.1248 or g.31207.CDS.2761 or g.31207.CDS.2638

113. fatty-acid--CoA ligase (ANTEISO15), EC 6.2.1.3
   ATP + CoA + Fatty acid (Anteiso-C15:0) <=> fa4coa,Anteiso-C15:0 CoA Anteisopentadecanoyl-CoA + AMP + Diphosphate  (cytosol)
   Genes: g.31207.CDS.1322 or g.31207.CDS.2564 or g.31207.CDS.1127 or g.31207.CDS.1339 or g.31207.CDS.1248 or g.31207.CDS.2761 or g.31207.CDS.2638

114. fatty-acid--CoA ligase (ANTEISO17), EC 6.2.1.3
   ATP + CoA + Fatty acid (Anteiso-C17:0) <=> fa12coa,Anteiso-C17:0 CoA Anteisoheptadecanoyl-CoA + AMP + Diphosphate  (cytosol)
   Genes: g.31207.CDS.1127 or g.31207.CDS.2564 or g.31207.CDS.1322 or g.31207.CDS.1339 or g.31207.CDS.1248 or g.31207.CDS.2761 or g.31207.CDS.2638

115. fatty-acid--CoA ligase (ISO14), EC 6.2.1.3
   ATP + CoA + Fatty acid (Iso-C14:0) <=> AMP + fa1coa,Iso-C14:0 CoA Isotetradecanoyl-CoA + Diphosphate  (cytosol)
   Genes: g.31207.CDS.2638 or g.31207.CDS.2761 or g.31207.CDS.1248 or g.31207.CDS.1339 or g.31207.CDS.2564 or g.31207.CDS.1322 or g.31207.CDS.1127

116. fatty-acid--CoA ligase (ISO15), EC 6.2.1.3
   ATP + CoA + Fatty acid (Iso-C15:0) <=> AMP + fa3coa,Iso-C15:0 CoA Isopentadecanoyl-CoA + Diphosphate  (cytosol)
   Genes: g.31207.CDS.2638 or g.31207.CDS.2761 or g.31207.CDS.1322 or g.31207.CDS.2564 or g.31207.CDS.1127 or g.31207.CDS.1248 or g.31207.CDS.1339

117. fatty-acid--CoA ligase (ISO16), EC 6.2.1.3
   ATP + CoA + Fatty acid (iso-C16:0) <=> AMP + fa6coa,Iso-C16:0 CoA Isohexadecanoyl-CoA + Diphosphate  (cytosol)
   Genes: g.31207.CDS.2761 or g.31207.CDS.2638 or g.31207.CDS.1339 or g.31207.CDS.1248 or g.31207.CDS.2564 or g.31207.CDS.1322 or g.31207.CDS.1127

118. fatty-acid--CoA ligase (ISO17), EC 6.2.1.3
   ATP + CoA + Fatty acid (Iso-C17:0) <=> AMP + fa11coa, Iso-C17:0 CoA Isoheptadecanoyl-CoA + Diphosphate  (cytosol)
   Genes: g.31207.CDS.1248 or g.31207.CDS.1339 or g.31207.CDS.2564 or g.31207.CDS.1322 or g.31207.CDS.1127 or g.31207.CDS.2638 or g.31207.CDS.2761

119. 3-hydroxyacyl-CoA dehydrogenase (acetoacetyl-CoA), EC 1.1.1.35
   Acetoacetyl-CoA + H+ + NADH <=> (S)-3-hydroxybutanoyl-CoA(4-) + NAD+  (cytosol)
   Genes: (g.31207.CDS.31 and (g.31207.CDS.2783 or g.31207.CDS.31 or g.31207.CDS.3253 or g.31207.CDS.2622 or g.31207.CDS.1595)) or (g.31207.CDS.2622 or g.31207.CDS.1595 or g.31207.CDS.2783 or g.31207.CDS.3253 or g.31207.CDS.31)

120. 3-hydroxyacyl-CoA dehydratase (3-hydroxybutanoyl-CoA), EC 4.2.1.17
   (S)-3-hydroxybutanoyl-CoA(4-) <=> crotonoyl-CoA(4-) + H2O  (cytosol)
   Genes: g.31207.CDS.1629 or g.31207.CDS.1595 or g.31207.CDS.1136 or g.31207.CDS.980 or g.31207.CDS.2292 or g.31207.CDS.3503

121. 3-hydroxyacyl-CoA dehydrogenase (3-oxohexanoyl-CoA), EC 1.1.1.35
   3-Oxohexanoyl-CoA + H+ + NADH <=> (S)-3-Hydroxyhexanoyl-CoA + NAD+  (cytosol)
   Genes: ((g.31207.CDS.2622 or g.31207.CDS.1595 or g.31207.CDS.2783 or g.31207.CDS.31 or g.31207.CDS.3253) and g.31207.CDS.31) or (g.31207.CDS.1595 or g.31207.CDS.2622 or g.31207.CDS.3253 or g.31207.CDS.31 or g.31207.CDS.2783)

122. 3-hydroxyacyl-CoA dehydrogenase (3-oxooctanoyl-CoA), EC 1.1.1.35
   3-Oxooctanoyl-CoA + H+ + NADH <=> (S)-3-Hydroxyoctanoyl-CoA + NAD+  (cytosol)
   Genes: (g.31207.CDS.31 and (g.31207.CDS.31 or g.31207.CDS.3253 or g.31207.CDS.2783 or g.31207.CDS.1595 or g.31207.CDS.2622)) or (g.31207.CDS.2783 or g.31207.CDS.31 or g.31207.CDS.3253 or g.31207.CDS.2622 or g.31207.CDS.1595)

123. 3-hydroxyacyl-CoA dehydratase (3-hydroxyoctanoyl-CoA), EC 4.2.1.17
   (S)-3-Hydroxyoctanoyl-CoA <=> H2O + trans-Oct-2-enoyl-CoA  (cytosol)
   Genes: g.31207.CDS.980 or g.31207.CDS.1136 or g.31207.CDS.1629 or g.31207.CDS.1595 or g.31207.CDS.2292 or g.31207.CDS.3503

124. acyl-CoA dehydrogenase (octanoyl-CoA), reversed, EC 1.3.8.7, 1.3.8.8
   H+ + NADH + trans-Oct-2-enoyl-CoA => NAD+ + Octanoyl-CoA (n-C8:0CoA)  (cytosol)
   Genes: g.31207.CDS.2442 or g.31207.CDS.2850 or g.31207.CDS.4 or g.31207.CDS.3204 or g.31207.CDS.1792 or g.31207.CDS.1925 or g.31207.CDS.574 or g.31207.CDS.3644 or g.31207.CDS.680

125. 3-hydroxyacyl-CoA dehydrogenase (3-oxodecanoyl-CoA), EC 1.1.1.35
   3-Oxodecanoyl-CoA + H+ + NADH <=> (S)-3-Hydroxydecanoyl-CoA + NAD+  (cytosol)
   Genes: (g.31207.CDS.31 and (g.31207.CDS.1595 or g.31207.CDS.2622 or g.31207.CDS.31 or g.31207.CDS.3253 or g.31207.CDS.2783)) or (g.31207.CDS.1595 or g.31207.CDS.2622 or g.31207.CDS.3253 or g.31207.CDS.31 or g.31207.CDS.2783)

126. 3-hydroxyacyl-CoA dehydratase (3-hydroxydecanoyl-CoA), EC 4.2.1.17
   (S)-3-Hydroxydecanoyl-CoA <=> trans-Dec-2-enoyl-CoA + H2O  (cytosol)
   Genes: g.31207.CDS.2292 or g.31207.CDS.3503 or g.31207.CDS.980 or g.31207.CDS.1136 or g.31207.CDS.1629 or g.31207.CDS.1595

127. acyl-CoA dehydrogenase (decanoyl-CoA), reversed, EC 1.3.8.7, 1.3.8.8
   trans-Dec-2-enoyl-CoA + H+ + NADH => Decanoyl-CoA (n-C10:0CoA) + NAD+  (cytosol)
   Genes: g.31207.CDS.2442 or g.31207.CDS.3204 or g.31207.CDS.1792 or g.31207.CDS.2850 or g.31207.CDS.4 or g.31207.CDS.1925 or g.31207.CDS.3644 or g.31207.CDS.574 or g.31207.CDS.680

128. 3-hydroxyacyl-CoA dehydrogenase (3-oxododecanoyl-CoA), EC 1.1.1.35
   3-Oxododecanoyl-CoA + H+ + NADH <=> (S)-3-Hydroxydodecanoyl-CoA + NAD+  (cytosol)
   Genes: ((g.31207.CDS.3253 or g.31207.CDS.31 or g.31207.CDS.2783 or g.31207.CDS.1595 or g.31207.CDS.2622) and g.31207.CDS.31) or (g.31207.CDS.31 or g.31207.CDS.3253 or g.31207.CDS.2783 or g.31207.CDS.1595 or g.31207.CDS.2622)

129. 3-hydroxyacyl-CoA dehydratase (3-hydroxydodecanoyl-CoA), EC 4.2.1.17
   (S)-3-Hydroxydodecanoyl-CoA <=> trans-Dodec-2-enoyl-CoA + H2O  (cytosol)
   Genes: g.31207.CDS.1136 or g.31207.CDS.980 or g.31207.CDS.1595 or g.31207.CDS.1629 or g.31207.CDS.2292 or g.31207.CDS.3503

130. acyl-CoA dehydrogenase (dodecanoyl-CoA), reversed, EC 1.3.8.7, 1.3.8.8
   trans-Dodec-2-enoyl-CoA + H+ + NADH => Dodecanoyl-CoA (n-C12:0CoA) + NAD+  (cytosol)
   Genes: g.31207.CDS.4 or g.31207.CDS.2850 or g.31207.CDS.1792 or g.31207.CDS.3204 or g.31207.CDS.2442 or g.31207.CDS.3644 or g.31207.CDS.574 or g.31207.CDS.680 or g.31207.CDS.1925

131. 3-hydroxyacyl-CoA dehydrogenase (3-oxotetradecanoyl-CoA), EC 1.1.1.35
   3-Oxotetradecanoyl-CoA + H+ + NADH <=> (S)-3-Hydroxytetradecanoyl-CoA + NAD+  (cytosol)
   Genes: ((g.31207.CDS.1595 or g.31207.CDS.2622 or g.31207.CDS.3253 or g.31207.CDS.31 or g.31207.CDS.2783) and g.31207.CDS.31) or (g.31207.CDS.2622 or g.31207.CDS.1595 or g.31207.CDS.2783 or g.31207.CDS.3253 or g.31207.CDS.31)

132. 3-hydroxyacyl-CoA dehydratase (3-hydroxytetradecanoyl-CoA), EC 4.2.1.17
   (S)-3-Hydroxytetradecanoyl-CoA <=> H2O + trans-Tetradec-2-enoyl-CoA  (cytosol)
   Genes: g.31207.CDS.1136 or g.31207.CDS.980 or g.31207.CDS.1629 or g.31207.CDS.1595 or g.31207.CDS.2292 or g.31207.CDS.3503

133. acyl-CoA dehydrogenase (tetradecanoyl-CoA), reversed, EC 1.3.8.7, 1.3.8.8
   H+ + NADH + trans-Tetradec-2-enoyl-CoA => NAD+ + Tetradecanoyl-CoA (n-C14:0CoA)  (cytosol)
   Genes: g.31207.CDS.2442 or g.31207.CDS.1792 or g.31207.CDS.3204 or g.31207.CDS.4 or g.31207.CDS.2850 or g.31207.CDS.1925 or g.31207.CDS.3644 or g.31207.CDS.680 or g.31207.CDS.574

134. 3-hydroxyacyl-CoA dehydrogenase (3-oxohexadecanoyl-CoA), EC 1.1.1.35
   3-oxopalmitoyl-CoA(4-) + H+ + NADH <=> (S)-3-Hydroxyhexadecanoyl-CoA + NAD+  (cytosol)
   Genes: ((g.31207.CDS.3253 or g.31207.CDS.31 or g.31207.CDS.2783 or g.31207.CDS.1595 or g.31207.CDS.2622) and g.31207.CDS.31) or (g.31207.CDS.1595 or g.31207.CDS.2622 or g.31207.CDS.3253 or g.31207.CDS.31 or g.31207.CDS.2783)

135. 3-hydroxyacyl-CoA dehydratase (3-hydroxyhexadecanoyl-CoA), EC 4.2.1.17
   (S)-3-Hydroxyhexadecanoyl-CoA <=> H2O + trans-Hexadec-2-enoyl-CoA  (cytosol)
   Genes: g.31207.CDS.3503 or g.31207.CDS.2292 or g.31207.CDS.1595 or g.31207.CDS.1629 or g.31207.CDS.980 or g.31207.CDS.1136

136. acyl-CoA dehydrogenase (hexadecanoyl-CoA), irreversible, EC 1.3.8.7, 1.3.8.8
   H+ + trans-Hexadec-2-enoyl-CoA + NADH => NAD+ + Palmitoyl-CoA (n-C16:0CoA)  (cytosol)
   Genes: g.31207.CDS.1792 or g.31207.CDS.3204 or g.31207.CDS.4 or g.31207.CDS.2850 or g.31207.CDS.2442 or g.31207.CDS.574 or g.31207.CDS.3644 or g.31207.CDS.680 or g.31207.CDS.1925

137. 3-hydroxyadipyl-CoA dehydrogenase (NADH), EC 1.1.1.35
   (3S)-3-Hydroxyadipyl-CoA + NAD+ => H+ + NADH + 3-Oxoadipyl-CoA  (cytosol)
   Genes: ((g.31207.CDS.2622 or g.31207.CDS.1595 or g.31207.CDS.2783 or g.31207.CDS.31 or g.31207.CDS.3253) and g.31207.CDS.31) or (g.31207.CDS.1595 or g.31207.CDS.2622 or g.31207.CDS.3253 or g.31207.CDS.31 or g.31207.CDS.2783)

138. beta-ketoacyl-ACP synthase, EC 2.3.1.41
   Acetyl-ACP + H+ + Malonyl-[acyl-carrier protein] => acyl carrier protein + Acetoacetyl-ACP + CO2  (cytosol)
   Genes: (g.31207.CDS.2888 and unknown gene) or g.31207.CDS.942

139. 3-oxoacyl-[acyl-carrier-protein] reductase (n-C4:0), EC 1.1.1.100
   Acetoacetyl-ACP + H+ + NADPH <=> (3R)-3-Hydroxyacyl-[acyl-carrier protein] + NADP+  (cytosol)
   Genes: g.31207.CDS.2613 or g.31207.CDS.838 or g.31207.CDS.2085 or g.31207.CDS.2145 or g.31207.CDS.671 or g.31207.CDS.968 or g.31207.CDS.2407 or g.31207.CDS.265 or g.31207.CDS.941 or g.31207.CDS.3333 or g.31207.CDS.1848 or g.31207.CDS.2173 or g.31207.CDS.940

140. 3-hydroxyacyl-[acyl-carrier-protein] dehydratase (n-C4:0), EC 4.2.1.59
   (3R)-3-Hydroxyacyl-[acyl-carrier protein] => But-2-enoyl-[acyl-carrier protein] + H2O  (cytosol)

141. enoyl-[acyl-carrier-protein] reductase (NADH) (n-C4:0), EC 1.3.1.9
   But-2-enoyl-[acyl-carrier protein] + H+ + NADH => Butyryl-ACP (n-C4:0ACP) + NAD+  (cytosol)
   Genes: g.31207.CDS.1283

142. 3-oxoacyl-[acyl-carrier-protein] synthase (n-C6:0), EC 2.3.1.41
   Butyryl-ACP (n-C4:0ACP) + H+ + Malonyl-[acyl-carrier protein] => 3-Oxohexanoyl-[acyl-carrier protein] + acyl carrier protein + CO2  (cytosol)
   Genes: (unknown gene and g.31207.CDS.2888) or g.31207.CDS.942

143. 3-oxoacyl-[acyl-carrier-protein] reductase (n-C6:0), EC 1.1.1.100
   3-Oxohexanoyl-[acyl-carrier protein] + H+ + NADPH <=> (R)-3-Hydroxyhexanoyl-[acyl-carrier protein] + NADP+  (cytosol)
   Genes: g.31207.CDS.941 or g.31207.CDS.3333 or g.31207.CDS.2145 or g.31207.CDS.2613 or g.31207.CDS.2085 or g.31207.CDS.838 or g.31207.CDS.2407 or g.31207.CDS.265 or g.31207.CDS.671 or g.31207.CDS.968 or g.31207.CDS.1848 or g.31207.CDS.940 or g.31207.CDS.2173

144. 3-hydroxyacyl-[acyl-carrier-protein] dehydratase (n-C6:0), EC 4.2.1.59
   (R)-3-Hydroxyhexanoyl-[acyl-carrier protein] => H2O + trans-Hex-2-enoyl-[acyl-carrier protein]  (cytosol)

145. enoyl-[acyl-carrier-protein] reductase (NADH) (n-C6:0), EC 1.3.1.9
   H+ + NADH + trans-Hex-2-enoyl-[acyl-carrier protein] => Hexanoyl-ACP (n-C6:0ACP) + NAD+  (cytosol)
   Genes: g.31207.CDS.1283

146. 3-oxoacyl-[acyl-carrier-protein] synthase (n-C8:0), EC 2.3.1.41
   H+ + Hexanoyl-ACP (n-C6:0ACP) + Malonyl-[acyl-carrier protein] => 3-Oxooctanoyl-[acyl-carrier protein] + acyl carrier protein + CO2  (cytosol)
   Genes: (unknown gene and g.31207.CDS.2888) or g.31207.CDS.942

147. 3-oxoacyl-[acyl-carrier-protein] reductase (n-C8:0), EC 1.1.1.100
   3-Oxooctanoyl-[acyl-carrier protein] + H+ + NADPH <=> (R)-3-Hydroxyoctanoyl-[acyl-carrier protein] + NADP+  (cytosol)
   Genes: g.31207.CDS.1848 or g.31207.CDS.940 or g.31207.CDS.2173 or g.31207.CDS.2145 or g.31207.CDS.2613 or g.31207.CDS.838 or g.31207.CDS.2085 or g.31207.CDS.2407 or g.31207.CDS.265 or g.31207.CDS.671 or g.31207.CDS.968 or g.31207.CDS.941 or g.31207.CDS.3333

148. 3-hydroxyacyl-[acyl-carrier-protein] dehydratase (n-C8:0), EC 4.2.1.59
   (R)-3-Hydroxyoctanoyl-[acyl-carrier protein] => H2O + trans-Oct-2-enoyl-[acyl-carrier protein]  (cytosol)

149. enoyl-[acyl-carrier-protein] reductase (NADH) (n-C8:0), EC 1.3.1.9
   H+ + NADH + trans-Oct-2-enoyl-[acyl-carrier protein] => NAD+ + Octanoyl-ACP (n-C8:0ACP)  (cytosol)
   Genes: g.31207.CDS.1283

150. 3-oxoacyl-[acyl-carrier-protein] synthase (n-C10:0), EC 2.3.1.41
   H+ + Malonyl-[acyl-carrier protein] + Octanoyl-ACP (n-C8:0ACP) => 3-Oxodecanoyl-[acyl-carrier protein] + acyl carrier protein + CO2  (cytosol)
   Genes: (g.31207.CDS.2888 and unknown gene) or g.31207.CDS.942

151. 3-oxoacyl-[acyl-carrier-protein] reductase (n-C10:0), EC 1.1.1.100
   3-Oxodecanoyl-[acyl-carrier protein] + H+ + NADPH <=> (R)-3-Hydroxydecanoyl-[acyl-carrier protein] + NADP+  (cytosol)
   Genes: g.31207.CDS.2085 or g.31207.CDS.2613 or g.31207.CDS.838 or g.31207.CDS.2145 or g.31207.CDS.671 or g.31207.CDS.968 or g.31207.CDS.2407 or g.31207.CDS.265 or g.31207.CDS.941 or g.31207.CDS.3333 or g.31207.CDS.1848 or g.31207.CDS.940 or g.31207.CDS.2173

152. 3-hydroxyacyl-[acyl-carrier-protein] dehydratase (n-C10:0), EC 4.2.1.59
   (R)-3-Hydroxydecanoyl-[acyl-carrier protein] => H2O + trans-Dec-2-enoyl-[acyl-carrier protein]  (cytosol)

153. enoyl-[acyl-carrier-protein] reductase (NADH) (n-C10:0), EC 1.3.1.9
   H+ + NADH + trans-Dec-2-enoyl-[acyl-carrier protein] => Decanoyl-ACP (n-C10:0ACP) + NAD+  (cytosol)
   Genes: g.31207.CDS.1283

154. 3-oxoacyl-[acyl-carrier-protein] synthase (n-C12:0), EC 2.3.1.41
   Decanoyl-ACP (n-C10:0ACP) + H+ + Malonyl-[acyl-carrier protein] => 3-Oxododecanoyl-[acyl-carrier protein] + acyl carrier protein + CO2  (cytosol)
   Genes: (g.31207.CDS.2888 and unknown gene) or g.31207.CDS.942

155. 3-oxoacyl-[acyl-carrier-protein] reductase (n-C12:0), EC 1.1.1.100
   3-Oxododecanoyl-[acyl-carrier protein] + H+ + NADPH <=> (R)-3-Hydroxydodecanoyl-[acyl-carrier protein] + NADP+  (cytosol)
   Genes: g.31207.CDS.838 or g.31207.CDS.2613 or g.31207.CDS.2085 or g.31207.CDS.2145 or g.31207.CDS.968 or g.31207.CDS.671 or g.31207.CDS.265 or g.31207.CDS.2407 or g.31207.CDS.941 or g.31207.CDS.3333 or g.31207.CDS.1848 or g.31207.CDS.2173 or g.31207.CDS.940

156. 3-hydroxyacyl-[acyl-carrier-protein] dehydratase (n-C12:0), EC 4.2.1.59
   (R)-3-Hydroxydodecanoyl-[acyl-carrier protein] => H2O + trans-Dodec-2-enoyl-[acyl-carrier protein]  (cytosol)

157. enoyl-[acyl-carrier-protein] reductase (NADH) (n-C12:0), EC 1.3.1.9
   H+ + NADH + trans-Dodec-2-enoyl-[acyl-carrier protein] => Dodecanoyl-ACP (n-C12:0ACP) + NAD+  (cytosol)
   Genes: g.31207.CDS.1283

158. enoyl-[acyl-carrier-protein] reductase (NADPH) (n-C12:0), EC 1.3.1.10
   H+ + NADPH + trans-Dodec-2-enoyl-[acyl-carrier protein] => Dodecanoyl-ACP (n-C12:0ACP) + NADP+  (cytosol)
   Genes: g.31207.CDS.266

159. enoyl-[acyl-carrier-protein] reductase (NADPH) (n-C10:0), EC 1.3.1.10
   H+ + NADPH + trans-Dec-2-enoyl-[acyl-carrier protein] => Decanoyl-ACP (n-C10:0ACP) + NADP+  (cytosol)
   Genes: g.31207.CDS.266

160. enoyl-[acyl-carrier-protein] reductase (NADPH) (n-C8:0), EC 1.3.1.10
   H+ + NADPH + trans-Oct-2-enoyl-[acyl-carrier protein] => NADP+ + Octanoyl-ACP (n-C8:0ACP)  (cytosol)
   Genes: g.31207.CDS.266

161. enoyl-[acyl-carrier-protein] reductase (NADPH) (n-C6:0), EC 1.3.1.10
   H+ + NADPH + trans-Hex-2-enoyl-[acyl-carrier protein] => Hexanoyl-ACP (n-C6:0ACP) + NADP+  (cytosol)
   Genes: g.31207.CDS.266

162. enoyl-[acyl-carrier-protein] reductase (NADPH) (n-C4:0), EC 1.3.1.10
   But-2-enoyl-[acyl-carrier protein] + H+ + NADPH => Butyryl-ACP (n-C4:0ACP) + NADP+  (cytosol)
   Genes: g.31207.CDS.266

Subsystem: Fatty acid synthesis